thiazole component of thiamine diphosphate biosynthesis II in an organism or community that the file does not name
Subsystem of GCA_000026225.1 (dienerlab/2026_strain_course), a genome-scale metabolic model of an organism or community that the file does not name. It holds 6 reactions and 7 genes.

1. 1-Deoxy-D-xylulose-5-phosphate pyruvate-lyase (carboxylating) (rxn03909_c0), EC 2.2.1.7
   H+ + Pyruvate + Glyceraldehyde3-phosphate => CO2 + 1-deoxy-D-xylulose5-phosphate  (cytosol)
   Genes: CU928158_2_2474

2. thiazole synthase (rxn27289_c0), EC 2.8.1.10
   1-deoxy-D-xylulose5-phosphate + C-terminal Gly-NH-CH(2)-C(O)SH residue + Iminoglycine => 2 H2O + (2R,5Z)-4-methyl-5-[2-(phosphonatooxy)ethylidene]-2,5-dihydro-1,3-thiazole-2-carboxylate + C-terminal Gly-Gly residue  (cytosol)
   Genes: CU928158_2_3566

3. 2-(2-carboxy-4-methylthiazol-5-yl)ethyl phosphate isomerase (rxn16823_c0), EC 5.3.99.10
   (2R,5Z)-4-methyl-5-[2-(phosphonatooxy)ethylidene]-2,5-dihydro-1,3-thiazole-2-carboxylate => 2-(2-Carboxy-4-methylthiazol-5-yl)ethyl phosphate  (cytosol)

4. ATP:[ThiS] adenylyltransferase (rxn25839_c0), EC 2.7.7.73
   ATP + C-terminal Gly-Gly residue => PPi + Adenylated-ThiS-Proteins  (cytosol)
   Genes: CU928158_2_3564 or CU928158_2_902

5. RXN-9788 (rxn25838_c0), EC 2.8.1.7
   2 Reducedferredoxin + a ThiI persulfide + Adenylated-ThiS-Proteins => AMP + 2 Oxidizedferredoxin + a [ThiI sulfur-carrier protein]-L-cysteine + C-terminal Gly-NH-CH(2)-C(O)SH residue  (cytosol)
   Genes: CU928158_2_1282 or CU928158_2_240 or CU928158_2_587

6. RXN-9787 (rxn25837_c0), EC 2.8.1.7
   L-Cysteine + a [ThiI sulfur-carrier protein]-L-cysteine => L-Alanine + a ThiI persulfide  (cytosol)
   Genes: CU928158_2_1282 or CU928158_2_240 or CU928158_2_587